A KEGG organism pathway
Organism: Wolbachia endosymbiont of Cimex lectularius (Prokaryotes > Bacteria > Alphaproteobacteria > Wolbachia)
Derived from the reference map by orthology, which does not show that the pathway is active here.

[Reaction sequence 1]
Step 1: Pyruvate + Thiamin diphosphate => 2-(alpha-Hydroxyethyl)thiamine diphosphate. Pyruvate + Thiamin diphosphate <=> 2-(alpha-Hydroxyethyl)thiamine diphosphate + CO2 (R00014, EC 1.2.4.1). Catalysed by pyruvate dehydrogenase E1 component subunit alpha: pdhA (WCLE_00840); pyruvate dehydrogenase E1 component subunit beta: pdhB (WCLE_002580).
Step 2: 2-(alpha-Hydroxyethyl)thiamine diphosphate + Enzyme N6-(lipoyl)lysine <=> [Dihydrolipoyllysine-residue acetyltransferase] S-acetyldihydrolipoyllysine + Thiamin diphosphate (R03270, EC 1.2.4.1). Catalysed by pyruvate dehydrogenase E1 component subunit alpha: pdhA; pyruvate dehydrogenase E1 component subunit beta: pdhB.
Step 3: [Dihydrolipoyllysine-residue acetyltransferase] S-acetyldihydrolipoyllysine <=> Acetyl-CoA + Enzyme N6-(dihydrolipoyl)lysine. Acetyl-CoA + Enzyme N6-(dihydrolipoyl)lysine <=> CoA + [Dihydrolipoyllysine-residue acetyltransferase] S-acetyldihydrolipoyllysine (R02569, EC 2.3.1.12). Catalysed by pyruvate dehydrogenase E2 component (dihydrolipoyllysine-residue acetyltransferase): pdhC (WCLE_004220).
- Alternative to steps 1-3: Pyruvate => Acetyl-CoA. Pyruvate + CoA + NAD+ <=> Acetyl-CoA + CO2 + NADH + H+ (R00209, EC 1.2.1.104). Catalysed by pyruvate dehydrogenase E1 component subunit alpha: pdhA; pyruvate dehydrogenase E1 component subunit beta: pdhB; dihydrolipoyl dehydrogenase: lpd (WCLE_002730), lpd (WCLE_011520); pyruvate dehydrogenase E2 component (dihydrolipoyllysine-residue acetyltransferase): pdhC.
Step 4: Enzyme N6-(dihydrolipoyl)lysine <=> Enzyme N6-(lipoyl)lysine. Enzyme N6-(dihydrolipoyl)lysine + NAD+ <=> Enzyme N6-(lipoyl)lysine + NADH + H+ (R07618, EC 1.8.1.4). Catalysed by dihydrolipoyl dehydrogenase: lpd.

[Reaction sequence 2]
Step 1: (S)-Malate <=> Pyruvate + CO2. (S)-Malate + NADP+ <=> Pyruvate + CO2 + NADPH + H+ (R00216, EC 1.1.1.40). Catalysed by malate dehydrogenase (oxaloacetate-decarboxylating)(NADP+): maeB (WCLE_006470).
Step 2: Pyruvate <=> Phosphoenolpyruvate. ATP + Pyruvate + Orthophosphate <=> AMP + Phosphoenolpyruvate + Diphosphate (R00206, EC 2.7.9.1). Catalysed by pyruvate, orthophosphate dikinase: ppdK (WCLE_003350).

[Further reactions]
- Oxaloacetate <=> (S)-Malate. (S)-Malate + NAD+ <=> Oxaloacetate + NADH + H+ (R00342, EC 1.1.1.37). Catalysed by malate dehydrogenase: mdh (WCLE_005380).
- (S)-Malate <=> Fumarate. (S)-Malate <=> Fumarate + H2O (R01082, EC 4.2.1.2). Catalysed by fumarate hydratase, class II: fumC (WCLE_005970).

The pathway described above: Pyruvate metabolism - Wolbachia endosymbiont of Cimex lectularius
KEGG pathway wcl00620
Class: Metabolism > Carbohydrate metabolism

[Modules complete in this genome]
- Pyruvate oxidation, pyruvate => acetyl-CoA (M00307)
- CAM (Crassulacean acid metabolism), light (M00169)
